Pyrimidine catabolism in an organism or community that the file does not name
Subsystem of SRR9219989.asm1 (Gibbons-Lab/2021_microbiome_course_data), a genome-scale metabolic model of an organism or community that the file does not name. It holds 4 reactions and 3 genes.
The model file names no subsystems; reactions are grouped by the subsystem or pathway that their identifiers have in BiGG, VMH, KEGG or MetaCyc, so a group may be only a fragment of its pathway.

- 5,6-dihydrouracil + H2O -> N-Carbamoyl-beta-alanine + H+ in the cytosol. Dihydropyrimidinase (5,6-dihydrouracil) (EC 3.5.2.2), encoded by k141_78_14.
- 5,6-Dihydrothymine + H2O -> 3-Ureidoisobutyrate + H+ in the cytosol. Dihydropyrimidinase (dihydrothymine) (EC 3.5.2.2), encoded by k141_78_14.
- 5,6-dihydrouracil + NADP+ <-> H+ + NADPH + Uracil in the cytosol. Dihydrouracil dehydrogenase (NADP) (EC 1.3.1.2), encoded by k141_270_108 or (k141_221_139 and k141_270_108).
- 5,6-Dihydrothymine + NADP+ <-> H+ + NADPH + Thymine in the cytosol. Dihydrothymin dehydrogenase (NADP) (EC 1.3.1.2), encoded by k141_270_108 or (k141_221_139 and k141_270_108).